One subsystem of Path2Models BMID000000141933, a genome-scale metabolic model of Escherichia coli O17:K52:H18 (strain UMN026 / ExPEC): 21 reactions and 18 genes.
The model assigns no subsystems; reactions are grouped by the KEGG pathway of their KEGG reaction, so a group may be only a fragment of its pathway. Arrows are two-way because the pipeline did not curate directions.

1. UDPglucose:lipopolysaccharide glucosyltransferase, EC 2.4.1.-, 2.4.1.58
   UDP + D-glucosyllipopolysaccharide ⇌ 1-acyl-sn-glycero-3-phosphoserine + UDP-D-glucose(2-)  (intracellular)
   Genes: ECUMN_4141

2. D-glycero-beta-D-manno-heptose-7-phosphate aldose-ketose-isomerase, EC 5.3.1.28
   sedoheptulose 7-phosphate(2-) ⇌ D-glycero-beta-D-manno-heptose 7-phosphate  (intracellular)
   Genes: ECUMN_0243

3. ATP:D-glycero-beta-D-manno-heptose 7-phosphate 1-phosphotransferase, EC 2.7.1.167
   H(+) + D-glycero-beta-D-manno-heptose 1,7-bisphosphate + ADP ⇌ D-glycero-beta-D-manno-heptose 7-phosphate + ATP  (intracellular)
   Genes: ECUMN_3534

4. D-glycero-beta-D-manno-heptose 1,7-bisphosphate 7-phosphohydrolase, EC 3.1.3.82
   D-glycero-beta-D-manno-heptose 1,7-bisphosphate + H2O ⇌ D-glycero-beta-D-manno-heptose 1-phosphate + phosphate  (intracellular)
   Genes: ECUMN_0198

5. ATP:D-glycero-beta-D-manno-heptose 1-phosphate adenylyltransferase, EC 2.7.7.70
   H(+) + D-glycero-beta-D-manno-heptose 1-phosphate + ATP ⇌ diphosphate(3-) + ADP-D-glycero-D-manno-heptose(2-)  (intracellular)
   Genes: ECUMN_3534

6. ADP-D-glycero-D-manno-heptose 6-epimerase, EC 5.1.3.20
   ADP-D-glycero-D-manno-heptose(2-) ⇌ ADP-L-glycero-beta-D-manno-heptose  (intracellular)
   Genes: ECUMN_4136

7. CTP:3-deoxy-D-manno-octulosonate cytidylyltransferase, EC 2.7.7.38
   H(+) + diphosphate(3-) + CMP-3-deoxy-D-manno-octulosonate ⇌ CTP(3-) + 3-deoxy-D-manno-octulosonate  (intracellular)
   Genes: ECUMN_1111 or ECUMN_3422

8. 3-Deoxy-D-manno-octulosonate-8-phosphate 8-phosphohydrolase, EC 3.1.3.45
   phosphate + 3-deoxy-D-manno-octulosonate ⇌ 8-phosphonato-3-deoxy-D-manno-oct-2-ulosonate(3-) + H2O  (intracellular)
   Genes: ECUMN_3678

9. phosphoenolpyruvate:D-arabinose-5-phosphate C-(1-carboxyvinyl)transferase (phosphate-hydrolysing, 2-carboxy-2-oxoethyl-forming), EC 2.5.1.55, 4.1.2.16
   D-arabinose 5-phosphate + H2O + phosphoenolpyruvate ⇌ 8-phosphonato-3-deoxy-D-manno-oct-2-ulosonate(3-) + phosphate  (intracellular)
   Genes: ECUMN_1512

10. R05075, EC 2.3.1.-
   holo-[acyl-carrier protein] + Kdo2-lipid A(6-) ⇌ (KDO)2-(lauroyl)-lipid IVA + myristoyl-[acyl-carrier protein]  (intracellular)
   Genes: ECUMN_2153

11. R05146, EC 2.3.1.-
   (KDO)2-(lauroyl)-lipid IVA + holo-[acyl-carrier protein] ⇌ a dodecanoyl-[acp] + (KDO)2-lipid IVA  (intracellular)
   Genes: ECUMN_1229

12. CMP-3-deoxy-D-manno-oct-2-ulosonate:(KDO)-lipid IVA 3-deoxy-D-manno-oct-2-ulosonate transferase, EC 2.4.99.13
   H(+) + CMP + (KDO)2-lipid IVA ⇌ (KDO)-lipid IVA + CMP-3-deoxy-D-manno-octulosonate  (intracellular)
   Genes: ECUMN_4147

13. CMP-3-deoxy-D-manno-oct-2-ulosonate:lipid IVA 3-deoxy-D-manno-oct-2-ulosonate transferase, EC 2.4.99.12
   H(+) + (KDO)-lipid IVA + CMP ⇌ lipid IVA(4-) + CMP-3-deoxy-D-manno-octulosonate  (intracellular)
   Genes: ECUMN_4147

14. ATP:2,3,2',3'-tetrakis(3-hydroxytetradecanoyl)-D-glucosaminyl-beta-D-1,6-glucosaminyl-alpha-phosphate 4-O'-phosphotransferase, EC 2.7.1.130
   H(+) + lipid IVA(4-) + ADP ⇌ lipid A disaccharide + ATP  (intracellular)
   Genes: ECUMN_1108

15. UDP-2,3-bis(3-hydroxytetradecanoyl)glucosamine:2,3-bis-(3-hydroxytetradecanoyl)-alpha-D-glucosaminyl-1-phosphate 2,3-bis(3-hydroxytetradecanoyl)-glucosaminyltransferase, EC 2.4.1.182
   H(+) + lipid A disaccharide + UDP ⇌ UDP-2,3-bis(3-hydroxytetradecanoyl)-D-glucosamine(2-) + lipid X(2-)  (intracellular)
   Genes: ECUMN_0179

16. UDP-2,3-bis[(3R)-3-hydroxymyristoyl]-alpha-D-glucosamine 2,3-bis[(3R)-3-hydroxymyristoyl]-beta-D-glucosaminyl 1-phosphate phosphohydrolase, EC 3.6.1.54
   2 H(+) + lipid X(2-) + UMP(2-) ⇌ UDP-2,3-bis(3-hydroxytetradecanoyl)-D-glucosamine(2-) + H2O  (intracellular)
   Genes: ECUMN_0564

17. (3R)-3-hydroxymyristoyl-[acyl-carrier protein]:UDP-3-O-[(3R)-3-hydroxymyristoyl]-alpha-D-glucosamine N-acetyltransferase, EC 2.3.1.191
   UDP-2,3-bis(3-hydroxytetradecanoyl)-D-glucosamine(2-) + holo-[acyl-carrier protein] ⇌ (3R)-3-Hydroxytetradecanoyl-[acyl-carrier protein] + UDP-3-O-[(3R)-3-hydroxytetradecanoyl]-D-glucosamine(1-)  (intracellular)
   Genes: ECUMN_0176

18. (R)-3-Hydroxytetradecanoly-[acyl-carrier-protein]:UDP-N-acetyl-glucosamine 3-O-(3-hydroxytetradecanoyl)transferase, EC 2.3.1.129
   UDP-3-O-[(3R)-3-hydroxytetradecanoyl]-N-acetyl-alpha-D-glucosamine + holo-[acyl-carrier protein] ⇌ (3R)-3-Hydroxytetradecanoyl-[acyl-carrier protein] + UDP-N-acetyl-alpha-D-glucosamine(2-)  (intracellular)
   Genes: ECUMN_0178

19. UDP-3-O-[(3R)-3-hydroxymyristoyl]-N-acetylglucosamine amidohydrolase, EC 3.5.1.108
   H2O + UDP-3-O-[(3R)-3-hydroxytetradecanoyl]-N-acetyl-alpha-D-glucosamine ⇌ UDP-3-O-[(3R)-3-hydroxytetradecanoyl]-D-glucosamine(1-) + acetate  (intracellular)
   Genes: ECUMN_0096

20. D-glycero-alpha-D-manno-heptose 1,7-bisphosphate 7-phosphohydrolase, EC 3.1.3.83
   H2O + D-glycero-alpha-D-manno-heptose 1,7-bisphosphate ⇌ D-glycero-alpha-D-manno-heptose 1-phosphate + phosphate  (intracellular)
   Genes: ECUMN_0198

21. D-glycero-alpha-D-manno-heptose 7-phosphate aldose-ketose-isomerase, EC 5.3.1.28
   sedoheptulose 7-phosphate(2-) ⇌ D-glycero-alpha-D-manno-heptose 7-phosphate  (intracellular)
   Genes: ECUMN_0243

Subsystem: Lipopolysaccharide biosynthesis